Model Exported from COBRA Toolbox (jensenlab/BacterAI): Amino sugar and nucleotide sugar metabolism
Organism: an organism or community that the file does not name
10 reactions and 10 genes.
The model file names no subsystems; reactions are grouped by the subsystem or pathway that their identifiers have in BiGG, VMH, KEGG or MetaCyc, so a group may be only a fragment of its pathway.

1. N-Acetyl-D-glucosamine-6-phosphate amidohydrolase, EC 3.5.1.25
   H2O + N-Acetyl-D-glucosamine 6-phosphate => Acetate + D-Glucosamine phosphate  (cytosol)
   Genes: SGO_0549

2. D-Glucosamine-6-phosphate ketol-isomerase(deaminating), EC 3.5.99.6
   H2O + D-Glucosamine phosphate => Ammonium + D-fructose-6-phosphate  (cytosol)
   Genes: SGO_1586

3. D-Glucosamine 1-phosphate 1,6-phosphomutase, EC 5.4.2.10
   D-Glucosamine phosphate <=> D-Glucosamine1-phosphate  (cytosol)
   Genes: SGO_0889

4. Acetyl-CoA:D-glucosamine-1-phosphate N-acetyltransferase, EC 2.3.1.157
   Acetyl-CoA + D-Glucosamine1-phosphate => CoA + H+ + N-Acetyl-D-glucosamine1-phosphate  (cytosol)
   Genes: SGO_1469

5. UTP:N-acetyl-alpha-D-glucosamine-1-phosphate uridylyltransferase, EC 2.7.7.23
   UTP + N-Acetyl-D-glucosamine1-phosphate => PPi + UDP-N-acetylglucosamine  (cytosol)
   Genes: SGO_1469

6. Phosphoenolpyruvate:UDP-N-acetyl-D-glucosamine, EC 2.5.1.7
   UDP-N-acetylglucosamine + Phosphoenolpyruvate => Phosphate + UDP-N-acetylglucosamine enolpyruvate  (cytosol)
   Genes: SGO_0763 or SGO_1400

7. UDP-N-acetylmuramate:NADP+ oxidoreductase, EC 1.3.1.98
   NADPH + H+ + UDP-N-acetylglucosamine enolpyruvate => NADP + UDP-MurNAc  (cytosol)
   Genes: SGO_0804

8. N-Acetyl-D-glucosamine 6-phosphate 2-epimerase, EC 5.1.3.9
   N-Acetyl-D-glucosamine 6-phosphate <=> N-Acetyl-D-mannosamine 6-phosphate  (cytosol)
   Genes: SGO_0118

9. ATP:N-acyl-D-mannosamine 6-phosphotransferase, EC 2.7.1.60
   ATP + N-Acetyl-D-mannosamine => ADP + H+ + N-Acetyl-D-mannosamine 6-phosphate  (cytosol)
   Genes: SGO_1767

10. Hexosaminidase, EC 3.2.1.52
   H2O [cytosol] + Chitobiose [extracellular space] => 2 N-Acetyl-D-glucosamine [extracellular space]
   Genes: SGO_0405

Genes: SGO_1469, SGO_0763, SGO_1400, SGO_1586, SGO_0889, SGO_0804, SGO_0549, SGO_0118, SGO_1767, SGO_0405